Path2Models BMID000000141897: Chloroalkane and chloroalkene degradation
Organism: Halogeometricum borinquense (strain ATCC 700274 / DSM 11551 / JCM 10706 / PR3)
6 reactions and 12 genes.
The model assigns no subsystems; reactions are grouped by the KEGG pathway of their KEGG reaction, so a group may be only a fragment of its pathway. Arrows are two-way because the pipeline did not curate directions.

1. trans-3-Chloro-2-propene-1-ol:NAD+ oxidoreductase, EC 1.1.1.1
   H(+) + NADH(2-) + trans-3-Chloroallyl aldehyde <-> 3-chloroprop-2-en-1-ol + NAD(+)  (intracellular)
   Genes: HBOR_RS17065 [Hbor_35490] or HBOR_RS18805 [Hbor_37240] or HBOR_RS17350 [Hbor_38140]

2. cis-3-chloro-2-propene-1-ol:NAD+ oxidoreductase, EC 1.1.1.1
   H(+) + NADH(2-) + cis-3-Chloroallyl aldehyde <-> cis-3-chloroprop-2-en-1-ol + NAD(+)  (intracellular)
   Genes: HBOR_RS17065 [Hbor_35490] or HBOR_RS18805 [Hbor_37240] or HBOR_RS17350 [Hbor_38140]

3. Chloroacetaldehyde:NAD+ oxidoreductase, EC 1.2.1.-, 1.2.1.3
   2 H(+) + NADH(2-) + chloroacetate <-> chloroacetaldehyde + H2O + NAD(+)  (intracellular)
   Genes: HBOR_RS09905 [Hbor_20540] or HBOR_RS18380 [Hbor_36330] or HBOR_RS17430 [Hbor_38310]

4. R05237, EC 1.2.1.3
   H2O + trans-3-Chloroallyl aldehyde <-> 2 H(+) + 3-chloroacrylate  (intracellular)
   Genes: HBOR_RS09905 [Hbor_20540] or HBOR_RS18380 [Hbor_36330] or HBOR_RS17430 [Hbor_38310]

5. R05238, EC 1.2.1.3
   H2O + cis-3-Chloroallyl aldehyde <-> 2 H(+) + cis-3-Chloroacrylic acid  (intracellular)
   Genes: HBOR_RS09905 [Hbor_20540] or HBOR_RS18380 [Hbor_36330] or HBOR_RS17430 [Hbor_38310]

6. Chloroacetic acid halidohydrolase, EC 3.8.1.10, 3.8.1.2, 3.8.1.3, 3.8.1.9
   H(+) + glycolate + Cl(-) <-> chloroacetate + H2O  (intracellular)
   Genes: MetaCyc_GCNS_303_MONOMER or MetaCyc_GCNS_453_MONOMER or MetaCyc_GCNS_669_MONOMER or MetaCyc_GCNS_801_MONOMER or MetaCyc_GCNS_1010_MONOMER or MetaCyc_GCNS_2763_MONOMER